Intracellular demand in an organism or community that the file does not name
Subsystem of iEhel (maureencarey/paradigm), a genome-scale metabolic model of an organism or community that the file does not name. It holds 1 reaction.
The model file names no subsystems; reactions are grouped by the subsystem or pathway that their identifiers have in BiGG, VMH, KEGG or MetaCyc, so a group may be only a fragment of its pathway.

Boundary reactions, cytoplasm, leaves the system: biomass.